Organism: Homo sapiens
Category: Metabolic

## Description
A triglyceride (TG, triacylglycerol, TAG, or triacylglyceride) is an ester derived from glycerol and three fatty acids. Triglycerides are the main constituents of body fat in humans and other animals, as well as vegetable fat. They are also present in the blood to enable the bidirectional transference of adipose fat and blood glucose from the liver, and are a major component of human skin oils. (Wikipedia) De novo biosynthesis of triglycerides is also known as the phosphatidic acid pathway, and it is mainly associated with the liver and adipose tissue. All membrane-localized enzymes are coloured dark green in the image. First, dihydroxyacetone phosphate (or glycerone phosphate) from glycolysis is used by the cytosolic enzyme glycerol-3-phosphate dehydrogenase [NAD(+)] to synthesize sn-glycerol 3-phosphate. Second, the mitochondrial outer membrane enzyme glycerol-3-phosphate acyltransferase esterifies an acyl-group to the sn-1 position of sn-glycerol 3-phosphate to form 1-acyl-sn-glycerol 3-phosphate (lysophosphatidic acid or LPA). The next three steps are localized to the endoplasmic reticulum membrane. The enzyme 1-acyl-sn-glycerol-3-phosphate acyltransferase converts LPA into phosphatidic acid (1,2-diacyl-sn-glycerol 3-phosphate) by esterifying an acyl-group to the sn-2 position of the glycerol backbone. Next, magnesium-dependent phosphatidate phosphatase catalyzes the conversion of phosphatidic acid into diacylglycerol. Last, the enzyme diacylglycerol O-acyltransferase synthesizes triacylglycerol from diacylglycerol and a fatty acyl-CoA.

## Reactions and transport
1. NADH + Dihydroxyacetone phosphate + Hydrogen Ion => NAD + Glycerol 3-phosphate; catalysed by Glycerol-3-phosphate dehydrogenase [NAD(+)], cytoplasmic (GPD1)
2. Anteisoheneicosanoyl-CoA + Glycerol 3-phosphate => Coenzyme A + LPA(a-21:0/0:0); catalysed by Glycerol-3-phosphate acyltransferase 1, mitochondrial (GPAM)
3. Tridecanoyl-CoA + LPA(a-21:0/0:0) => Coenzyme A + PA(a-21:0/13:0); catalysed by 1-acyl-sn-glycerol-3-phosphate acyltransferase alpha (AGPAT1)
4. PA(a-21:0/13:0) + Water => DG(a-21:0/13:0/0:0) + Phosphate; catalysed by Phosphatidate phosphatase LPIN1 (LPIN1)
5. DG(a-21:0/13:0/0:0) + Isoeicosanoyl-CoA => Coenzyme A + TG(a-21:0/13:0/i-20:0); catalysed by Diacylglycerol O-acyltransferase 1 (DGAT1)

## Linked pathways
Glycolysis via Dihydroxyacetone phosphate

## Proteins
Glycerol-3-phosphate acyltransferase 1, mitochondrial (GPAM, Q9HCL2); Glycerol-3-phosphate dehydrogenase [NAD(+)], cytoplasmic (GPD1, P21695); 1-acyl-sn-glycerol-3-phosphate acyltransferase alpha (AGPAT1, Q99943); Diacylglycerol O-acyltransferase 1 (DGAT1, O75907); Phosphatidate phosphatase LPIN1 (LPIN1, Q14693)

## Metabolites
Anteisoheneicosanoyl-CoA; Coenzyme A; DG(a-21:0/13:0/0:0); Dihydroxyacetone phosphate; Glycerol 3-phosphate; Hydrogen Ion; Isoeicosanoyl-CoA; LPA(a-21:0/0:0); NAD; NADH; PA(a-21:0/13:0); Phosphate; TG(a-21:0/13:0/i-20:0); Tridecanoyl-CoA; Water

## References
PMID 18238778, PMID 21873652, PMID 16214399, PMID 8944226, PMID 24549054, PMID 7772607, PMID 14702039, PMID 17974005

Pathway: De Novo Triacylglycerol Biosynthesis TG(a-21:0/13:0/i-20:0) (SMP0037948, PW038852)